AGORA2 Clostridium perfringens NCTC 8239: Pyrimidine synthesis
Organism: Clostridium perfringens NCTC 8239
23 reactions and 35 genes.

1. Carbamoyl-Phosphate Synthase (Glutamine-Hydrolysing), EC 6.3.5.5
   2 ATP + L-glutamine + H2O + Bicarbonate → 2 ADP + Carbamoyl phosphate + L-glutamate + 2 H+ + phosphate  (cytosol)
   Genes: (AC7_RS09465 or WP_003450627.1) and AC7_RS09460
   Rhea 18636; KEGG R00575; MetaNetX MNXR96485

2. aspartate carbamoyltransferase, EC 2.1.3.2
   L-aspartate + Carbamoyl phosphate → N-Carbamoyl-L-aspartate + H+ + phosphate  (cytosol)
   Genes: WP_003453553.1 or AC7_RS12150 or pyrB [WP_003453538.1]
   Rhea 20016; KEGG R01397; MetaNetX MNXR96080

3. Dihydroorotase, EC 3.5.2.3
   (S)-dihydroorotate + H2O ⇌ N-Carbamoyl-L-aspartate + H+  (cytosol)
   Genes: AC7_RS12160 or WP_003472755.1
   Rhea 24299; KEGG R01993; MetaNetX MNXR97428

4. CTP Synthase (Glutamine), EC 6.3.4.2
   ATP + L-glutamine + H2O + UTP → ADP + CTP + L-glutamate + 2 H+ + phosphate  (cytosol)
   Genes: AC7_RS02135 or (WP_003471912.1 or AC7_RS08700)
   Rhea 26429; KEGG R00573; MetaNetX MNXR96945

5. dihydoorotic acid dehydrogenase (quinone8), EC 1.3.5.2
   (S)-dihydroorotate + Ubiquinone-8 → Orotate + Ubiquinol-8  (cytosol)
   Genes: (AC7_RS12175 and (AC7_RS12170 or WP_003472777.1)) or (WP_042268110.1 or WP_003472781.1)
   MetaNetX MNXR68704

6. Orotidine-5-phosphate pyrophosphate phosphoribosyltransferase, EC 2.4.2.10
   Orotate + 5-Phospho-alpha-D-ribose 1-diphosphate → Orotidine 5-phosphate + Diphosphate  (cytosol)
   Genes: (AC7_RS12180 or WP_042268184.1) or (WP_003453151.1 or AC7_RS08745)
   MetaNetX MNXR69599

7. Orotidine-5-Phosphate Decarboxylase, EC 4.1.1.23
   H+ + Orotidine 5-phosphate → CO2 + UMP  (cytosol)
   Genes: WP_003453549.1 or AC7_RS12165
   Rhea 11599; KEGG R00965; MetaNetX MNXR102190

8. dihydroorotic acid (menaquinone-8), EC 1.3.5.2
   (S)-dihydroorotate + Menaquinone 8 → Menaquinol 8 + Orotate  (cytosol)
   Genes: (AC7_RS12175 and (WP_003472777.1 or AC7_RS12170)) or (WP_042268110.1 or WP_003472781.1)
   MetaNetX MNXR26702

9. Uridine Kinase (ATP:Uridine), EC 2.7.1.213, 2.7.1.48
   ATP + Uridine → ADP + H+ + UMP  (cytosol)
   Genes: AC7_RS14130 or (udk [WP_003459577.1] or AC7_RS11760) or AC7_RS03490
   KEGG R00964; MetaNetX MNXR105162

10. cytidine kinase (dCTP:Cytidine), EC 2.7.1.48
   Cytidine + dCTP → CMP + dCDP + H+  (cytosol)
   Genes: AC7_RS14130 or AC7_RS03490
   MetaNetX MNXR73903

11. cytidine kinase (dUTP:Cytidine), EC 2.7.1.48
   Cytidine + dUTP → CMP + dUDP + H+  (cytosol)
   Genes: AC7_RS14130 or AC7_RS03490
   MetaNetX MNXR73904

12. cytidine kinase (dATP:Cytidine), EC 2.7.1.48
   Cytidine + dATP → CMP + dADP + H+  (cytosol)
   Genes: AC7_RS14130 or AC7_RS03490
   MetaNetX MNXR59265

13. cytidine kinase (dGTP:Cytidine), EC 2.7.1.48
   Cytidine + dGTP → CMP + dGDP + H+  (cytosol)
   Genes: AC7_RS14130 or AC7_RS03490
   MetaNetX MNXR73843

14. cytidine kinase (dTTP:Cytidine), EC 2.7.1.48
   Cytidine + dTTP → CMP + dTDP + H+  (cytosol)
   Genes: AC7_RS14130 or AC7_RS03490
   MetaNetX MNXR73844

15. uridine kinase (GTP:Uridine), EC 2.7.1.48
   GTP + Uridine → GDP + H+ + UMP  (cytosol)
   Genes: AC7_RS14130 or (udk [WP_003459577.1] or AC7_RS11760) or AC7_RS03490
   KEGG R00968; MetaNetX MNXR105163

16. uridine kinase (ITP:Uridine), EC 2.7.1.48
   ITP(3-) + Uridine → H+ + IDP(3-) + UMP  (cytosol)
   Genes: AC7_RS14130 or (udk [WP_003459577.1] or AC7_RS11760) or AC7_RS03490
   KEGG R00970; MetaNetX MNXR105164

17. uridine kinase (UTP:Uridine), EC 2.7.1.48
   Uridine + UTP → H+ + UDP + UMP  (cytosol)
   Genes: AC7_RS14130 or AC7_RS03490
   MetaNetX MNXR73712

18. uridine kinase (dCTP:Uridine), EC 2.7.1.48
   dCTP + Uridine → dCDP + H+ + UMP  (cytosol)
   Genes: AC7_RS14130 or AC7_RS03490
   MetaNetX MNXR73895

19. uridine kinase (dUTP:Uridine), EC 2.7.1.48
   dUTP + Uridine → dUDP + H+ + UMP  (cytosol)
   Genes: AC7_RS14130 or AC7_RS03490
   MetaNetX MNXR73896

20. uridine kinase (dATP:Uridine), EC 2.7.1.48
   dATP + Uridine → dADP + H+ + UMP  (cytosol)
   Genes: AC7_RS14130 or AC7_RS03490
   MetaNetX MNXR59266

21. uridine kinase (dGTP:Uridine), EC 2.7.1.48
   dGTP + Uridine → dGDP + H+ + UMP  (cytosol)
   Genes: AC7_RS14130 or AC7_RS03490
   MetaNetX MNXR73814

22. uridine kinase (dTTP:Uridine), EC 2.7.1.48
   dTTP + Uridine → dTDP + H+ + UMP  (cytosol)
   Genes: AC7_RS14130 or AC7_RS03490
   MetaNetX MNXR73845

23. yUMP synthetase, EC 4.2.1.70
   alpha-D-Ribose 5-phosphate + uracil ⇌ H2O + Pseudouridine 5-phosphate  (cytosol)
   Genes: (AC7_RS07700 and (truA [WP_003448403.1] or AC7_RS02550 or AC7_RS06165)) or (unknown gene and (AC7_RS13305 or WP_003472931.1) and AC7_RS12020 and unknown gene and AC7_RS00315 and AC7_RS06740)
   MetaNetX MNXR70083

Genes: WP_003453553.1, AC7_RS12150, pyrB, AC7_RS09465, WP_003450627.1, AC7_RS09460, AC7_RS02135, WP_003471912.1, AC7_RS08700, AC7_RS12175, AC7_RS12170, WP_003472777.1, WP_042268110.1, WP_003472781.1, AC7_RS12160, WP_003472755.1, WP_003453549.1, AC7_RS12165, AC7_RS12180, WP_042268184.1, WP_003453151.1, AC7_RS08745, AC7_RS14130, udk, AC7_RS11760, AC7_RS03490, AC7_RS07700, truA, AC7_RS02550, AC7_RS06165, AC7_RS13305, WP_003472931.1, AC7_RS12020, AC7_RS00315, AC7_RS06740